Organism: Saccharomyces cerevisiae S288C
Source: YMDB

Proteins:
Diacylglycerol O-acyltransferase 1 (DGA1, YOR245C, Q08650); Probable 1-acyl-sn-glycerol-3-phosphate acyltransferase (SLC1, YDL052C, P33333); Glycerol-3-phosphate O-acyltransferase 1 (GPT1, YBL011W, P32784); Glycerol-3-phosphate O-acyltransferase 2 (GPT2, YKR067W, P36148); Lysophospholipid acyltransferase (ALE1, YOR175C, Q08548); CTP-dependent diacylglycerol kinase 1 (DGK1, YOR311C, Q12382); Sterol esterase TGL1 (TGL1, YKL140W, P34163); Lipase 2 (TGL2, YDR058C, P54857); Lipase 3 (TGL3, YMR313C, P40308); Lipase 5 (TGL5, YOR081C, Q12043); Lipase 4 (TGL4, YKR089C, P36165); Monoglyceride lipase (YJU3, YKL094W, P28321); Phosphatidic acid phosphohydrolase 1 (PAH1, YMR165C, P32567); Lysophosphatidic acid:oleoyl-CoA acyltransferase 1 (LOA1, YPR139C, Q06508)

Metabolites:
Coenzyme A; CDP; Palmitic acid; Glycerol 3-phosphate; Cytidine triphosphate; Glycerol; cerotic acid; hydron; water; phosphate; PA(16:0/16:1(9Z)); DG(12:0/15:0/0:0); LPA(12:0/0:0); MG(29:0/0:0/0:0); PA(12:0/15:0); TG(12:0/15:0/29:0)

Reactions of these enzymes among the pathway's metabolites:
1. DG(12:0/15:0/0:0) + Cytidine triphosphate => PA(12:0/15:0) + Hydrogen Ion + CDP; enzyme: CTP-dependent diacylglycerol kinase 1 (DGK1)
2. PA(12:0/15:0) + Water => DG(12:0/15:0/0:0) + Phosphate; enzyme: Phosphatidic acid phosphohydrolase 1 (PAH1)
3. DG(12:0/15:0/0:0) + water => hydron + Palmitic acid + MG(29:0/0:0/0:0); enzyme: Lipase 3 (TGL3)
4. MG(29:0/0:0/0:0) + water => Palmitic acid + hydron + Glycerol; enzyme: Monoglyceride lipase (YJU3)

Pathway: Triacylglycerol metabolism TG(12:0/15:0/29:0) (PW007865)